One subsystem of SGB_006 (petemeng/metagenomics-best-practices), a genome-scale metabolic model of an organism or community that the file does not name: 13 reactions and 7 genes.

1. ATP:alpha-D-glucose-1-phosphate adenylyltransferase, EC 2.7.7.27
   ATP + Glucose-1-phosphate <=> PPi + ADPglucose  (cytosol)
   Genes: SGB_006__k141_48936_3
   KEGG R00948; MetaNetX MNXR100243

2. alpha-D-Glucose 1-phosphate 1,6-phosphomutase, EC 5.4.2.2
   Glucose-1-phosphate <=> D-glucose-6-phosphate  (cytosol)
   Genes: SGB_006__k141_12393_5 or SGB_006__k141_52449_5
   KEGG R08639; MetaNetX MNXR102548

3. D-glucose-6-phosphate aldose-ketose-isomerase, EC 5.3.1.9
   D-glucose-6-phosphate <=> D-fructose-6-phosphate  (cytosol)
   Genes: SGB_006__k141_396_6
   KEGG R00771; MetaNetX MNXR106678

4. beta-D-Glucose 6-phosphate ketol-isomerase, EC 5.3.1.9
   beta-D-Glucose 6-phosphate <=> D-fructose-6-phosphate  (cytosol)
   Genes: SGB_006__k141_396_6

5. alpha-D-Glucose 6-phosphate ketol-isomerase, EC 5.3.1.9
   D-glucose-6-phosphate <=> beta-D-Glucose 6-phosphate  (cytosol)
   Genes: SGB_006__k141_396_6

6. alpha-D-glucose 1,6-phosphomutase, EC 5.4.2.2
   Glucose-1-phosphate <=> beta-D-Glucose 6-phosphate  (cytosol)
   Genes: SGB_006__k141_12393_5 or SGB_006__k141_52449_5

7. D-Ribose 1,5-phosphomutase, EC 5.4.2.7
   Ribose 1-phosphate <=> ribose-5-phosphate  (cytosol)
   Genes: SGB_006__k141_12393_5 or SGB_006__k141_27611_5 or SGB_006__k141_52449_5
   MetaNetX MNXR106810

8. alpha-D-Hexose 1-phosphate 1,6-phosphomutase, EC 5.4.2.2
   alpha-D-Hexose 1-phosphate <=> alpha-D-Hexose 6-phosphate  (cytosol)
   Genes: SGB_006__k141_12393_5 or SGB_006__k141_52449_5
   KEGG R03319; MetaNetX MNXR108091

9. 1,4-alpha-glucan branching enzyme (glycogen -> bglycogen), EC 2.4.1.18
   branching glycogen => Glycogen  (cytosol)
   Genes: SGB_006__k141_256_4

10. 1,4-alpha-glucan branching enzyme, EC 2.4.1.18
   Amylose <=> Glycogen  (cytosol)
   Genes: SGB_006__k141_256_4

11. D-Ribose 1,5-phosphomutase, EC 5.4.2.7
   Ribose 1-phosphate <=> alpha-D-Ribose 5-phosphate  (cytosol)
   Genes: SGB_006__k141_12393_5 or SGB_006__k141_27611_5 or SGB_006__k141_52449_5

12. alpha-D-Glucose 6-phosphate ketol-isomerase, EC 5.3.1.9
   6-O-phosphonato-alpha-D-glucopyranose <=> 6-O-phosphonato-beta-D-fructofuranose  (cytosol)
   Genes: SGB_006__k141_396_6

13. debranching enzyme, glycogen α-1,6-glucanohydrolase, EC 3.2.1.68
   H2O + Glycogen => Maltose + Amylotriose  (extracellular space)
   Genes: SGB_006__k141_256_3

Subsystem: starch biosynthesis